filtered-Reactions.tbl (DriesClose/Validation-PaRMMoSaHN): L-alanine biosynthesis I
Organism: an organism or community that the file does not name
3 reactions and 1 gene.

- 2-Oxoglutarate + L-Leucine <-> L-Glutamate + 4MOP in the cytosol. L-Leucine:2-oxoglutarate aminotransferase (EC 2.6.1.42), encoded by KDHFCO_06155.
- 2-Oxoglutarate + L-Valine <-> L-Glutamate + 3-Methyl-2-oxobutanoate in the cytosol. L-Valine:2-oxoglutarate aminotransferase (EC 2.6.1.42), encoded by KDHFCO_06155.
- 2-Oxoglutarate + L-Isoleucine <-> L-Glutamate + 3MOP in the cytosol. L-Isoleucine:2-oxoglutarate aminotransferase (EC 2.6.1.42), encoded by KDHFCO_06155.